One subsystem of P1_A7 (Mvgnu/glyclact), a genome-scale metabolic model of an organism or community that the file does not name: 3 reactions.
The model file names no subsystems; reactions are grouped by the subsystem or pathway that their identifiers have in BiGG, VMH, KEGG or MetaCyc, so a group may be only a fragment of its pathway.

1. R 3 Hydroxyacid Acyl CoA Synthetase  C101
   3 Hydroxy 4Z decenic acid + ATP + CoA -> 3 Hydroxy 4Z decenoyl CoA + AMP + Diphosphate  (cytosol)

2. 3 hydroxyacyl Coa dehydratase   R  3 hydroxy  4Z  decenyl CoA
   3 Hydroxy 4Z decenoyl CoA <-> 2 trans 4 cis decadienoyl CoA + H2O  (cytosol)

3. R 3 Hydroxyacid Acyl CoA Synthetase  C40
   ATP + (R)-3-Hydroxybutanoate + CoA -> (R)-3-Hydroxybutyryl-CoA + AMP + Diphosphate  (cytosol)

Subsystem: PHAs Metabolism